all_models_refined (auz107/DS_Lab): Reactions with no subsystem (part 1 of 3)
Organism: Scheffersomyces stipitis
822 reactions and 659 genes.

1. SS0003
   DALA + H2O + O2 <=> PYR + NH3 + H2O2  (cytosol)
   Genes: PICST_57912

2. SS0093
   PYR + ASPSA => 2 H2O + H + DHDP  (cytosol)
   Genes: PICST_64442

3. SS0259
   PYR + ATP + HCO3 => OAA + ADP + H + PI  (cytosol)
   Genes: PICST_90975

4. SS0001
   AKG + ASP <=> GLU + OAA  (cytosol)
   Genes: PICST_66059

5. SS0008
   GLU + ATP => ADP + GLUP  (cytosol)
   Genes: PICST_29301

6. SS0009
   GLUP + H + NADPH => GLUGSAL + NADP + PI  (cytosol)
   Genes: PICST_90997

7. SS0010
   GLUGSAL <=> H2O + H + P5C  (cytosol)

8. SS0012
   2 H + NADPH + P5C => NADP + PRO  (cytosol)
   Genes: PICST_35750

9. SS1240
   0.1566 ASP + 0.319 GLU + 44.4 H2O + 1e-06 COA + 44.4 ATP + 0.1592 PRO + 0.1821 ARG + 0.0444 AMP + 0.4724 GLY + 0.0559 MET + 1e-06 THF + 0.233 SER + 0.0511 CYS + 1e-06 RGT + 0.4735 ALA + 0.0388 CMP + 7.56e-05 PS + 0.1809 THR + 0.1817 GLN + 0.1005 HIS + 0.2624 LYS + 0.1147 PHE + 0.0248 TRP + 0.0741 TYR + 0.2201 VAL + 0.2451 LEU + 0.1454 ILE + 1e-06 FAD + 0.4528 CHIT + 1.5e-05 PINS + 0.7156 MANNAN + 0.2714 GLYCOGEN + 0.076 TRE + 0.6107 13GLUCAN + 9.107e-05 PA + 4.1e-05 PE + 0.000255 PC + 0.056 ERGOST + 0.0022 ZYMST + 0.0007 EPST + 0.0007 FEST + 0.0002 LNST + 1e-06 RIBFLAV + 1e-06 THMTP + 0.0112 dAMP + 0.0361 GMP + 0.0112 DTMP + 0.0084 dGMP + 0.0522 UMP + 0.0084 dCMP + 0.1511 ASN + 0.02 SLF => 44.4 ADP + 44.4 H + 44.4 PI  (cytosol)

10. SS0024
   GLUP + H + NADH => GLUGSAL + PI + NAD  (cytosol)
   Genes: PICST_90997

11. SS0015
   GLU + ACCOA => COA + H + NAGLU  (cytosol)
   Genes: PICST_51037 or PICST_76181

12. SS0046
   GLU + ATP + CYS => ADP + H + PI + GC  (cytosol)
   Genes: PICST_62151

13. SS0049
   ATP + GLY + GC => ADP + H + PI + RGT  (cytosol)
   Genes: PICST_43206

14. SS0048
   H2O2 + 2 RGT <=> 2 H2O + OGT  (cytosol)
   Genes: PICST_52875 or PICST_78456

15. SS0047
   H + NADPH + OGT => NADP + 2 RGT  (cytosol)
   Genes: PICST_40145 or PICST_42900

16. SS0050
   RGT + ALA => CGLY + ALAGLY  (cytosol)
   Genes: PICST_58626 or PICST_78698

17. SS0096
   H + ALAGLY => ALA + 5OXOPRO  (cytosol)

18. SS0051
   2 H2O + ATP + 5OXOPRO <=> GLU + ADP + PI  (cytosol)
   Genes: PICST_81320 or PICST_29736 or PICST_86944

19. SS0055
   GLU + PHP => AKG + 3PSER  (cytosol)
   Genes: PICST_36392

20. SS0056
   H2O + 3PSER => PI + SER  (cytosol)
   Genes: PICST_40365

21. SS0042
   ACCOA + SER => COA + ASER  (cytosol)
   Genes: PICST_48738

22. SS0793
   ASER + H2S => H + CYS + AC  (cytosol)
   Genes: PICST_30734 or PICST_59891

23. SS0213
   COA + ATP + AC => ACCOA + AMP + PPi  (cytosol)
   Genes: PICST_79135 or PICST_89873

24. SS0005
   ACCOA + CAR => COA + ACAR  (cytosol)
   Genes: PICST_68034

25. SS0139
   ACCOA + SPRMD => COA + H + NSPRD  (cytosol)

26. SS0602
   H2O + O2 + NSPRD => H2O2 + APRUT + APROA  (cytosol)
   Genes: PICST_28515

27. SS0600
   H2O + NAD + APROA => 2 H + NADH + BALA  (cytosol)
   Genes: PICST_68558 or PICST_29079 or PICST_31312

28. SS0608
   ATP + BALA + PANT => H + AMP + PPi + PNTO  (cytosol)
   Genes: PICST_57860

29. SS0609
   ATP + PNTO => ADP + H + 4PPNTO  (cytosol)
   Genes: PICST_57761

30. SS0611
   CYS + CTP + 4PPNTO => H + PPi + CMP + 4PPNCYS  (cytosol)
   Genes: PICST_54534

31. SS0610
   H + 4PPNCYS => CO2 + 4PPNTE  (cytosol)
   Genes: PICST_62046

32. SS0612
   ATP + H + 4PPNTE => PPi + DPCOA  (cytosol)
   Genes: PICST_46142

33. SS0605
   ATP + DPCOA => COA + ADP + H  (cytosol)
   Genes: PICST_41000

34. SS0097
   H2O + O2 + APRUT => NH3 + H2O2 + N4ABUTN  (cytosol)

35. SS0098
   H2O + NAD + N4ABUTN => 2 H + NADH + 4AABUTN  (cytosol)

36. SS0099
   H2O + 4AABUTN => GABA + AC  (cytosol)

37. SS0254
   AKG + GABA <=> GLU + SUCCSAL  (cytosol)
   Genes: PICST_46781 or PICST_54153

38. SS0074
   GLU + NH3 + ATP => ADP + H + PI + GLN  (cytosol)
   Genes: PICST_68474

39. SS0073
   F6P + GLN => GLU + GA6P  (cytosol)
   Genes: PICST_67692

40. SS0237
   ACCOA + GA6P <=> COA + H + NAGA6P  (cytosol)
   Genes: PICST_77083

41. SS0238
   NAGA6P <=> NAGA1P  (cytosol)
   Genes: PICST_81149

42. SS0239
   H + UTP + NAGA1P <=> PPi + UDPNAG  (cytosol)
   Genes: PICST_61206

43. SS0240
   UDPNAG => H + CHIT + UDP  (cytosol)
   Genes: PICST_29105 or PICST_29807 or PICST_42812 or PICST_51281 or PICST_65597

44. SS0242
   H2O + CHIT => NAG  (cytosol)
   Genes: PICST_31390 or PICST_48142 or PICST_68871 or PICST_91537 or PICST_77156 or PICST_32069

45. SS0232
   ATP + NAG => ADP + H + NAGA6P  (cytosol)
   Genes: PICST_32526

46. SS0241
   H2O + NAGA6P => GA6P + AC  (cytosol)
   Genes: PICST_48829

47. SS0245
   H2O + GA6P => NH3 + F6P  (cytosol)
   Genes: PICST_62706

48. SS0191
   GA3P + S7P <=> F6P + E4P  (cytosol)
   Genes: PICST_74289

49. SS0100
   H2O + E4P + PEP => PI + 3DDAH7P  (cytosol)
   Genes: PICST_80434 or PICST_83093

50. SS0107
   3DDAH7P => PI + DQT  (cytosol)
   Genes: PICST_89141

51. SS0108
   DQT => H2O + DHSK  (cytosol)
   Genes: PICST_62322

52. SS0115
   H + NADPH + DHSK => NADP + SME  (cytosol)
   Genes: PICST_89141

53. SS0121
   ATP + SME => ADP + H + SME5P  (cytosol)
   Genes: PICST_89141

54. SS0120
   PEP + SME5P => PI + 3PSME  (cytosol)
   Genes: PICST_89141

55. SS0106
   3PSME => PI + CHOR  (cytosol)
   Genes: PICST_90939 or PICST_89141

56. SS0075
   GLN + CHOR => GLU + PYR + H + AN  (cytosol)
   Genes: (PICST_74393 and PICST_91065) or (PICST_85710 and PICST_91065)

57. SS0104
   AN + PRPP => PPi + NPRAN  (cytosol)
   Genes: PICST_34016

58. SS0114
   NPRAN => CPAD5P  (cytosol)
   Genes: PICST_38245

59. SS0110
   H + CPAD5P => H2O + CO2 + IGP  (cytosol)
   Genes: PICST_91065

60. SS0116
   SER + IGP => H2O + GA3P + TRP  (cytosol)
   Genes: PICST_69669

61. SS0192
   XUL5P + R5P <=> GA3P + S7P  (cytosol)
   Genes: PICST_53327 or PICST_67105

62. SS0193
   E4P + XUL5P <=> F6P + GA3P  (cytosol)
   Genes: PICST_53327 or PICST_67105

63. SS0198
   G6P <=> F6P  (cytosol)
   Genes: PICST_84923

64. SS0199
   ATP + F6P => ADP + H + FDP  (cytosol)
   Genes: PICST_66973 and PICST_70563

65. SS0200
   FDP => GA3P + DHAP  (cytosol)
   Genes: PICST_85951

66. SS0201
   DHAP <=> GA3P  (cytosol)
   Genes: PICST_91105

67. SS0202
   PI + NAD + GA3P <=> H + NADH + 13PDG  (cytosol)
   Genes: PICST_76518 or PICST_85794 or PICST_87252 or PICST_33614

68. SS0203
   ATP + 3PG <=> ADP + 13PDG  (cytosol)
   Genes: PICST_78267

69. SS0251
   XUL5P + FALD <=> GA3P + GLYN  (cytosol)
   Genes: PICST_53327

70. SS0639
   GLN + GA3P + R5P => GLU + PL5P  (cytosol)
   Genes: PICST_57750 or PICST_57121

71. SS0089
   GLU + H + NADPH + AMASA <=> H2O + NADP + SACP  (cytosol)
   Genes: PICST_70210

72. SS0090
   H2O + NAD + SACP <=> AKG + H + NADH + LYS  (cytosol)
   Genes: PICST_86170

73. SS0027
   AKG + ORN => GLU + GLUGSAL  (cytosol)
   Genes: PICST_77538

74. SS0091
   GLU + OAP <=> AKG + AMA  (cytosol)
   Genes: PICST_66767

75. SS0045
   AKG + O2 + TAUR => CO2 + AMACTD + SUCC + H2SO3  (cytosol)
   Genes: PICST_34605 or PICST_39554

76. SS0036
   H2O + NAD + AMACTD => H + NADH + GLY  (cytosol)

77. SS0057
   THF + SER <=> H2O + GLY + METTHF  (cytosol)
   Genes: PICST_67292

78. SS0070
   GLY + ACAL => THR  (cytosol)
   Genes: PICST_71203 or PICST_74130

79. SS0071
   THR => NH3 + OBUT  (cytosol)
   Genes: PICST_83915

80. SS0044
   H2O + SUCCHOMO <=> NH3 + H + SUCC + OBUT  (cytosol)
   Genes: PICST_36608 or PICST_59680

81. SS0652
   H + GLY + CYS + XUL5P + OAHSER => 3 H2O + PYR + NH3 + CO2 + GABA + AC + THZP  (cytosol)
   Genes: PICST_50942

82. SS0305
   KDR <=> PYR + H + LLALD  (cytosol)
   Genes: PICST_64442

83. SS0284
   NAD + LLALD <=> H + NADH + LLAC  (cytosol)

84. SS0306
   H2O + NAD + LLALD => 2 H + NADH + LLAC  (cytosol)
   Genes: PICST_60847

85. SS0308
   PYR + H => CO2 + ACAL  (cytosol)
   Genes: PICST_64926 or PICST_86443 or PICST_15404

86. SS0208
   H + NADH + ACAL => NAD + ETH  (cytosol)
   Genes: PICST_68558 or PICST_29079 or PICST_31312

87. SS0209
   NADP + ETH => H + NADPH + ACAL  (cytosol)
   Genes: PICST_27980 Closed in the default model.

88. SS0211
   H2O + NADP + ACAL => 2 H + NADPH + AC  (cytosol)
   Genes: PICST_63844 or PICST_80168

89. SS0678
   DR5P <=> ACAL + GA3P  (cytosol)

90. SS0658
   H + THZP + AHMPP => PPi + THMP  (cytosol)
   Genes: PICST_77822

91. SS0651
   H2O + THMP => PI + THM  (cytosol)
   Genes: PICST_74933 or PICST_82137

92. SS0654
   ATP + THM => H + AMP + TPP  (cytosol)
   Genes: PICST_46967 or PICST_59866

93. SS0650
   2 H2O + TPP => H + 2 PI + THM  (cytosol)
   Genes: PICST_74933 or PICST_82137 or PICST_72696

94. SS0656
   H2O + THM => H + AHM + THZ  (cytosol)
   Genes: PICST_70077

95. SS0648
   ATP + AHM => ADP + H + AHMP  (cytosol)
   Genes: PICST_70077

96. SS0649
   ATP + AHMP => ADP + AHMPP  (cytosol)
   Genes: PICST_70077

97. SS0647
   ATP + THZ => ADP + H + THZP  (cytosol)
   Genes: PICST_77822

98. SS0655
   ATP + TPP => ADP + THMTP  (cytosol)
   Genes: PICST_46967 or PICST_59866

99. SS0657
   ATP + THMP <=> ADP + TPP  (cytosol)

100. SS0653
   H + GLY + CYS + R5P + OAHSER => 3 H2O + PYR + NH3 + CO2 + GABA + AC + THZP  (cytosol)
   Genes: PICST_50942

101. SS0744
   ATP + GLY + PRAM <=> ADP + H + PI + GAR  (cytosol)
   Genes: PICST_78660

102. SS0704
   10FTHF + GAR => H + THF + FGAR  (cytosol)
   Genes: PICST_34864

103. SS0747
   H2O + ATP + GLN + FGAR => GLU + ADP + H + PI + FGAM  (cytosol)
   Genes: PICST_75569

104. SS0745
   ATP + FGAM => ADP + 2 H + PI + AIR  (cytosol)
   Genes: PICST_78660

105. SS0646
   2 H + AIR => PI + GLAL + AHM  (cytosol)

106. SS0696
   CO2 + AIR <=> H + CAIR  (cytosol)
   Genes: PICST_81265

107. SS0746
   ASP + ATP + CAIR <=> ADP + H + PI + SAICAR  (cytosol)
   Genes: PICST_49451

108. SS0693
   SAICAR <=> FUM + AICAR  (cytosol)
   Genes: PICST_84718

109. SS0695
   AICAR + 10FTHF <=> THF + PRFICA  (cytosol)
   Genes: PICST_68505

110. SS0711
   H2O + IMP <=> PRFICA  (cytosol)
   Genes: PICST_68505

111. SS0569
   ATP + THF + FOR => ADP + PI + 10FTHF  (cytosol)
   Genes: PICST_88119

112. SS0572
   H2O + METHF <=> H + 10FTHF  (cytosol)
   Genes: PICST_88119

113. SS0579
   GLU + ATP + THF <=> ADP + H + PI + THFG  (cytosol)
   Genes: PICST_47181 or PICST_71737

114. SS0022
   ARGSUCC <=> ARG + FUM  (cytosol)
   Genes: PICST_62615

115. SS0021
   H2O + ARG => ORN + Urea  (cytosol)
   Genes: PICST_78364

116. SS0025
   ORN + CAP => H + PI + CITR  (cytosol)
   Genes: PICST_35868

117. SS0023
   ASP + ATP + CITR <=> H + ARGSUCC + AMP + PPi  (cytosol)
   Genes: PICST_34492

118. SS0026
   H + ORN => CO2 + PTRSC  (cytosol)
   Genes: PICST_90612

119. SS0029
   DSAM + PTRSC => H + 5MTA + SPRMD  (cytosol)
   Genes: PICST_84352 or PICST_40259

120. SS0040
   PI + 5MTA => 5THR1P + AD  (cytosol)
   Genes: PICST_65182

121. SS0659
   H2O + H + AD => NH3 + HYXN  (cytosol)
   Genes: PICST_59156

122. SS0670
   PI + INS <=> R1P + HYXN  (cytosol)

123. SS0671
   PI + DIN <=> HYXN + DR1P  (cytosol)

124. SS0663
   PI + DU <=> DR1P + URA  (cytosol)

125. SS0667
   PI + DA <=> AD + DR1P  (cytosol)

126. SS0666
   PI + ADN <=> AD + R1P  (cytosol)

127. SS0691
   AD + PRPP => AMP + PPi  (cytosol)
   Genes: PICST_29461

128. SS0219
   R1P <=> R5P  (cytosol)
   Genes: PICST_77218 or PICST_91072

129. SS0188
   ATP + R5P <=> H + AMP + PRPP  (cytosol)
   Genes: PICST_34307 or PICST_65580 or PICST_66107 or PICST_78248

130. SS0077
   ATP + PRPP => PPi + PRBATP  (cytosol)
   Genes: PICST_67165

131. SS0083
   H2O + PRBATP => H + PPi + PRBAMP  (cytosol)
   Genes: PICST_89228

132. SS0082
   H2O + PRBAMP => PRFP  (cytosol)
   Genes: PICST_89228

133. SS0084
   PRFP => PRLP  (cytosol)
   Genes: PICST_34105

134. SS0080
   GLN + PRLP => GLU + H + AICAR + DIMGP  (cytosol)
   Genes: PICST_65481

135. SS0081
   DIMGP => H2O + IMACP  (cytosol)
   Genes: PICST_89976

136. SS0109
   GLU + IMACP => AKG + HISOLP  (cytosol)
   Genes: PICST_44612

137. SS0111
   AKG + PHE <=> GLU + PHPYR  (cytosol)
   Genes: PICST_66767 or PICST_34099

138. SS0117
   AKG + TYR <=> GLU + 4HPP  (cytosol)
   Genes: PICST_66059

139. SS0118
   GLU + 4HPP => AKG + TYR  (cytosol)
   Genes: PICST_66767 or PICST_34099

140. SS0123
   AKG + TRP <=> GLU + INDPYR  (cytosol)
   Genes: PICST_66767 or PICST_34099

141. SS0143
   AKG + VAL <=> GLU + OMVAL  (cytosol)
   Genes: PICST_84005

142. SS0150
   GLU + 4MOP <=> AKG + LEU  (cytosol)
   Genes: PICST_84005

143. SS0156
   AKG + ILE <=> GLU + 3MOP  (cytosol)
   Genes: PICST_84005

144. SS0161
   COA + NAD + 3MOP <=> CO2 + NADH + MBCOA  (cytosol)
   Genes: PICST_70031

145. SS0159
   H + MBCOA + FAD <=> MBECOA + FADH2  (cytosol)
   Genes: PICST_33103

146. SS0158
   H2O + MBECOA <=> HMCOA  (cytosol)
   Genes: PICST_30193 or PICST_32846

147. SS0166
   NAD + HMCOA <=> H + NADH + MAACOA  (cytosol)
   Genes: PICST_31190

148. SS0164
   COA + MAACOA <=> ACCOA + PPCOA  (cytosol)
   Genes: PICST_31707

149. SS0140
   ACCOA + SPRM => COA + H + NSPRM  (cytosol)

150. SS0603
   H2O + O2 + NSPRM => H2O2 + NSPRD + APROA  (cytosol)
   Genes: PICST_28515

151. SS0257
   COA + H + H3MCOA <=> H2O + ACCOA + AACCOA  (cytosol)
   Genes: PICST_83020

152. SS0260
   OAA + H2O + ACCOA => COA + H + CIT  (cytosol)
   Genes: PICST_85554

153. SS0309
   H2O + ACCOA + OMVAL => COA + H + IPPMAL  (cytosol)
   Genes: PICST_89189

154. SS0145
   H2O + PPMAL <=> IPPMAL  (cytosol)
   Genes: PICST_68659

155. SS0311
   H2O + ACCOA => COA + H + AC  (cytosol)
   Genes: PICST_78208

156. SS0316
   H2O + ACCOA + GLX => COA + H + MAL  (cytosol)
   Genes: PICST_53620 or PICST_90814

157. SS0271
   NAD + MAL <=> OAA + H + NADH  (cytosol)
   Genes: PICST_89732

158. SS0215
   OAA + ATP => ADP + CO2 + PEP  (cytosol)
   Genes: PICST_71471

159. SS0205
   2PG <=> H2O + PEP  (cytosol)
   Genes: PICST_70720

160. SS0206
   ADP + H + PEP => PYR + ATP  (cytosol)
   Genes: PICST_83166

161. SS0342
   2 ACCOA => COA + AACCOA  (cytosol)
   Genes: PICST_31707

162. SS0344
   ACCOA + ATP + HCO3 <=> ADP + H + PI + MALCOA  (cytosol)
   Genes: PICST_81158

163. SS0391
   3 H + 2 NADPH + MALCOA + C120 => H2O + COA + 2 NADP + CO2 + C140  (cytosol)
   Genes: PICST_85125 and PICST_80966

164. SS0359
   H2O + C140ACP <=> H + ACP + C140  (cytosol)
   Genes: PICST_85125 and PICST_80966

165. SS0346
   ACCOA + ACP <=> COA + ACACP  (cytosol)
   Genes: PICST_85125 and PICST_80966

166. SS0349
   PPCOA + ACP <=> COA + PPACP  (cytosol)
   Genes: PICST_85125 and PICST_80966

167. SS0357
   H2O + C100ACP <=> H + ACP + C100  (cytosol)
   Genes: PICST_85125 and PICST_80966

168. SS0358
   H2O + C120ACP <=> H + ACP + C120  (cytosol)
   Genes: PICST_85125 and PICST_80966

169. SS0360
   H2O + C160ACP <=> H + ACP + C160  (cytosol)
   Genes: PICST_85125 and PICST_80966

170. SS0361
   H2O + C161ACP <=> H + ACP + C161  (cytosol)
   Genes: PICST_85125 and PICST_80966

171. SS0362
   H2O + C170ACP <=> H + ACP + C170  (cytosol)
   Genes: PICST_85125 and PICST_80966

172. SS0363
   H2O + C171ACP <=> H + ACP + C171  (cytosol)
   Genes: PICST_85125 and PICST_80966

173. SS0364
   H2O + C180ACP <=> H + ACP + C180  (cytosol)
   Genes: PICST_85125 and PICST_80966

174. SS0365
   H2O + C181ACP <=> H + ACP + C181  (cytosol)
   Genes: PICST_85125 and PICST_80966

175. SS0366
   H2O + C182ACP <=> H + ACP + C182  (cytosol)
   Genes: PICST_85125 and PICST_80966

176. SS0367
   H2O + C183ACP <=> H + ACP + C183  (cytosol)
   Genes: PICST_85125 and PICST_80966

177. SS0368
   H2O + C200ACP <=> H + ACP + C200  (cytosol)
   Genes: PICST_85125 and PICST_80966

178. SS0369
   H2O + C205ACP <=> H + ACP + C205  (cytosol)
   Genes: PICST_85125 and PICST_80966

179. SS0370
   H2O + C220ACP <=> H + ACP + C220  (cytosol)
   Genes: PICST_85125 and PICST_80966

180. SS0371
   H2O + C240ACP <=> H + ACP + C240  (cytosol)
   Genes: PICST_85125 and PICST_80966

181. SS0372
   H2O + C260ACP <=> H + ACP + C260  (cytosol)
   Genes: PICST_85125 and PICST_80966

182. SS0373
   H2O + C80ACP <=> H + ACP + C80  (cytosol)
   Genes: PICST_85125 and PICST_80966

183. SS0439
   H2O + C60ACP <=> H + ACP + C60  (cytosol)
   Genes: PICST_85125 and PICST_80966

184. SS0440
   COA + ATP + C60 <=> AMP + PPi + C60COA  (cytosol)
   Genes: PICST_35069 or PICST_55002 or PICST_65071 or PICST_89450

185. SS0466
   2 H2O + 2 O2 + 2 COA + 2 NAD + C60COA => 2 H2O2 + 3 ACCOA + 2 H + 2 NADH  (cytosol)
   Genes: PICST_54590 and PICST_55180 and PICST_79854 and PICST_30193 and PICST_32846 and PICST_75424

186. SS0429
   ACCOA + 8 H + 6 NADPH + 3 MALCOA => 2 H2O + 4 COA + 6 NADP + 3 CO2 + C80  (cytosol)
   Genes: PICST_85125 and PICST_80966

187. SS0390
   COA + ATP + C80 <=> AMP + PPi + C80COA  (cytosol)
   Genes: PICST_35069 or PICST_55002 or PICST_65071 or PICST_89450

188. SS0436
   3 H + 2 NADPH + MALCOA + C80COA => H2O + COA + 2 NADP + CO2 + C100COA  (cytosol)
   Genes: PICST_85125 and PICST_80966

189. SS0374
   COA + ATP + C100 <=> AMP + PPi + C100COA  (cytosol)
   Genes: PICST_35069 or PICST_55002 or PICST_65071 or PICST_89450

190. SS0437
   3 H + 2 NADPH + MALCOA + C100COA => H2O + COA + 2 NADP + CO2 + C120COA  (cytosol)
   Genes: PICST_85125 and PICST_80966

191. SS0375
   COA + ATP + C120 <=> AMP + PPi + C120COA  (cytosol)
   Genes: PICST_35069 or PICST_55002 or PICST_65071 or PICST_89450

192. SS0393
   3 H + 2 NADPH + MALCOA + C120COA => H2O + COA + 2 NADP + CO2 + C140COA  (cytosol)
   Genes: PICST_85125 and PICST_80966

193. SS0376
   COA + ATP + C140 <=> AMP + PPi + C140COA  (cytosol)
   Genes: PICST_35069 or PICST_55002 or PICST_65071 or PICST_89450

194. SS0396
   3 H + 2 NADPH + MALCOA + C140COA => H2O + COA + 2 NADP + CO2 + C160COA  (cytosol)
   Genes: PICST_85125 and PICST_80966

195. SS0351
   O2 + H + NADPH + C160COA => 2 H2O + NADP + C161COA  (cytosol)
   Genes: PICST_70693

196. SS0378
   COA + ATP + C161 <=> AMP + PPi + C161COA  (cytosol)
   Genes: PICST_35069 or PICST_55002 or PICST_65071 or PICST_89450

197. SS0448
   7 H2O + 7 O2 + 7 COA + NADPH + 7 NAD + C161COA => 7 H2O2 + 8 ACCOA + 6 H + NADP + 7 NADH  (cytosol)
   Genes: PICST_54590 and PICST_55180 and PICST_79854 and PICST_30193 and PICST_32846 and PICST_75424

198. SS0431
   ACCOA + 9 H + 6 NADPH + 3 MALCOA => 3 H2O + 3 COA + 6 NADP + 3 CO2 + C80COA  (cytosol)
   Genes: PICST_85125 and PICST_80966

199. SS0465
   3 H2O + 3 O2 + 3 COA + 3 NAD + C80COA => 3 H2O2 + 4 ACCOA + 3 H + 3 NADH  (cytosol)
   Genes: PICST_54590 and PICST_55180 and PICST_79854 and PICST_30193 and PICST_32846 and PICST_75424

200. SS0442
   ACCOA + 5 H + 4 NADPH + 2 MALCOA => H2O + 3 COA + 4 NADP + 2 CO2 + C60  (cytosol)
   Genes: PICST_85125 and PICST_80966

201. SS0443
   ACCOA + 6 H + 4 NADPH + 2 MALCOA => 2 H2O + 2 COA + 4 NADP + 2 CO2 + C60COA  (cytosol)
   Genes: PICST_85125 and PICST_80966

202. SS0467
   2 H2O + 2 COA + 2 NAD + 2 FAD + C60COA => 3 ACCOA + 2 H + 2 NADH + 2 FADH2  (cytosol)
   Genes: PICST_54590 and PICST_55180 and PICST_79854 and PICST_30193 and PICST_32846 and PICST_33103

203. SS0794
   ACCOA + HSER <=> COA + OAHSER  (cytosol)
   Genes: PICST_30795 or PICST_76901

204. SS0791
   OAHSER + METL => H + MET + AC  (cytosol)
   Genes: PICST_31162

205. SS0038
   H2O + ATP + MET => PI + SAM + PPi  (cytosol)
   Genes: PICST_65158

206. SS0538
   0.18 C160COA + 0.078 C161COA + 0.035 C180COA + 0.315 C181COA + 0.094 C182COA + 0.012 C183COA + 0.011 C205COA + 0.019 C100COA + 0.115 C120COA + 0.058 C140COA + 0.01 C220COA + 0.023 C80COA + 0.028 C60COA => ACOA  (cytosol)

207. SS0481
   GL3P + ACOA => COA + 0.01 AGL3P  (cytosol)
   Genes: PICST_45343 or PICST_81897

208. SS0482
   ACOA + 0.01 AGL3P => COA + 0.01 PA  (cytosol)
   Genes: PICST_61839 or PICST_77657

209. SS0493
   H2O + PA => PI + 0.01 DAG  (cytosol)
   Genes: PICST_67964

210. SS0495
   DAG + PC => AGPC + TG  (cytosol)
   Genes: PICST_72946

211. SS0511
   ACOA + 0.01 AGPC => COA + 0.01 PC  (cytosol)
   Genes: PICST_89421

212. SS0496
   H2O + 0.01 PC => H + 0.01 PA + CHO  (cytosol)
   Genes: PICST_81277

213. SS0515
   ATP + CHO => ADP + H + PCHO  (cytosol)
   Genes: PICST_28965

214. SS0514
   H + CTP + PCHO => PPi + CDPCHO  (cytosol)
   Genes: PICST_31198

215. SS0510
   0.01 DAG + CDPCHO => H + CMP + 0.01 PC  (cytosol)
   Genes: PICST_40464

216. SS0520
   H2O + 0.01 PC => 0.019 C100 + 0.115 C120 + 0.058 C140 + 0.18 C160 + 0.078 C161 + 0.025 C171 + 0.035 C180 + 0.315 C181 + 0.094 C182 + 0.012 C183 + 0.011 C205 + 0.01 C220 + 0.023 C80 + 0.028 C60 + 0.5 G3PC  (cytosol)
   Genes: PICST_33358

217. SS0433
   3 H + 2 NADPH + MALCOA + C100 => H2O + COA + 2 NADP + CO2 + C120  (cytosol)
   Genes: PICST_85125 and PICST_80966

218. SS0394
   3 H + 2 NADPH + MALCOA + C140 => H2O + COA + 2 NADP + CO2 + C160  (cytosol)
   Genes: PICST_85125 and PICST_80966

219. SS0377
   COA + ATP + C160 <=> AMP + PPi + C160COA  (cytosol)
   Genes: PICST_35069 or PICST_55002 or PICST_65071 or PICST_89450

220. SS0408
   3 H + 2 NADPH + MALCOA + C160COA => H2O + COA + 2 NADP + CO2 + C180COA  (cytosol)
   Genes: PICST_85125 and PICST_80966

221. SS0353
   O2 + H + NADPH + C180COA => 2 H2O + NADP + C181COA  (cytosol)
   Genes: PICST_70693

222. SS0354
   O2 + H + NADPH + C181COA => 2 H2O + NADP + C182COA  (cytosol)
   Genes: PICST_72518 or PICST_81126

223. SS0355
   O2 + H + NADPH + C182COA => 2 H2O + NADP + C183COA  (cytosol)

224. SS0384
   COA + ATP + C183 <=> AMP + PPi + C183COA  (cytosol)
   Genes: PICST_35069 or PICST_55002 or PICST_65071 or PICST_89450

225. SS0459
   8 H2O + 9 O2 + 8 COA + 3 NADPH + 8 NAD + C183COA => 9 H2O2 + 9 ACCOA + 5 H + 3 NADP + 8 NADH  (cytosol)
   Genes: PICST_54590 and PICST_55180 and PICST_79854 and PICST_30193 and PICST_32846 and PICST_75424

226. SS0383
   COA + ATP + C182 <=> AMP + PPi + C182COA  (cytosol)
   Genes: PICST_35069 or PICST_55002 or PICST_65071 or PICST_89450

227. SS0456
   8 H2O + 8 O2 + 8 COA + 2 NADPH + 8 NAD + C182COA => 8 H2O2 + 9 ACCOA + 6 H + 2 NADP + 8 NADH  (cytosol)
   Genes: PICST_54590 and PICST_55180 and PICST_79854 and PICST_30193 and PICST_32846 and PICST_75424

228. SS0457
   8 H2O + 7 O2 + 8 COA + NADPH + 8 NAD + C182COA => 7 H2O2 + 9 ACCOA + 7 H + NADP + 8 NADH  (cytosol)
   Genes: PICST_54590 and PICST_55180 and PICST_79854 and PICST_30193 and PICST_32846 and PICST_75424

229. SS0458
   8 H2O + 6 O2 + 8 COA + 8 NAD + C182COA => 6 H2O2 + 9 ACCOA + 8 H + 8 NADH  (cytosol)
   Genes: PICST_54590 and PICST_55180 and PICST_79854 and PICST_30193 and PICST_32846 and PICST_75424

230. SS0382
   COA + ATP + C181 <=> AMP + PPi + C181COA  (cytosol)
   Genes: PICST_35069 or PICST_55002 or PICST_65071 or PICST_89450

231. SS0454
   8 H2O + 8 O2 + 8 COA + NADPH + 8 NAD + C181COA => 8 H2O2 + 9 ACCOA + 7 H + NADP + 8 NADH  (cytosol)
   Genes: PICST_54590 and PICST_55180 and PICST_79854 and PICST_30193 and PICST_32846 and PICST_75424

232. SS0455
   8 H2O + 7 O2 + 8 COA + 8 NAD + C181COA => 7 H2O2 + 9 ACCOA + 8 H + 8 NADH  (cytosol)
   Genes: PICST_54590 and PICST_55180 and PICST_79854 and PICST_30193 and PICST_32846 and PICST_75424

233. SS0381
   COA + ATP + C180 <=> AMP + PPi + C180COA  (cytosol)
   Genes: PICST_35069 or PICST_55002 or PICST_65071 or PICST_89450

234. SS0417
   3 H + 2 NADPH + MALCOA + C180COA => H2O + COA + 2 NADP + CO2 + C200COA  (cytosol)
   Genes: PICST_85125 and PICST_80966

235. SS0356
   5 O2 + 5 H + 5 NADPH + C200COA => 10 H2O + 5 NADP + C205COA  (cytosol)

236. SS0386
   COA + ATP + C205 <=> AMP + PPi + C205COA  (cytosol)
   Genes: PICST_35069 or PICST_55002 or PICST_65071 or PICST_89450

237. SS0461
   9 H2O + 14 O2 + 9 COA + 5 NADPH + 9 NAD + C205COA => 14 H2O2 + 10 ACCOA + 4 H + 5 NADP + 9 NADH  (cytosol)
   Genes: PICST_54590 and PICST_55180 and PICST_79854 and PICST_30193 and PICST_32846 and PICST_75424

238. SS0385
   COA + ATP + C200 <=> AMP + PPi + C200COA  (cytosol)
   Genes: PICST_35069 or PICST_55002 or PICST_65071 or PICST_89450

239. SS0422
   3 H + 2 NADPH + MALCOA + C200COA => H2O + COA + 2 NADP + CO2 + C220COA  (cytosol)
   Genes: PICST_85125 and PICST_80966

240. SS0387
   COA + ATP + C220 <=> AMP + PPi + C220COA  (cytosol)
   Genes: PICST_35069 or PICST_55002 or PICST_65071 or PICST_89450

241. SS0425
   3 H + 2 NADPH + MALCOA + C220COA => H2O + COA + 2 NADP + CO2 + C240COA  (cytosol)
   Genes: PICST_85125 and PICST_80966

242. SS0388
   COA + ATP + C240 <=> AMP + PPi + C240COA  (cytosol)
   Genes: PICST_35069 or PICST_55002 or PICST_65071 or PICST_89450

243. SS0428
   3 H + 2 NADPH + MALCOA + C240COA => H2O + COA + 2 NADP + CO2 + C260COA  (cytosol)
   Genes: PICST_85125 and PICST_80966

244. SS0389
   COA + ATP + C260 <=> AMP + PPi + C260COA  (cytosol)
   Genes: PICST_35069 or PICST_55002 or PICST_65071 or PICST_89450

245. SS0464
   12 H2O + 12 O2 + 12 COA + 12 NAD + C260COA => 12 H2O2 + 13 ACCOA + 12 H + 12 NADH  (cytosol)
   Genes: PICST_54590 and PICST_55180 and PICST_79854 and PICST_30193 and PICST_32846 and PICST_75424

246. SS0478
   12 H2O + 12 COA + 12 NAD + 12 FAD + C260COA => 13 ACCOA + 12 H + 12 NADH + 12 FADH2  (cytosol)
   Genes: PICST_54590 and PICST_55180 and PICST_79854 and PICST_30193 and PICST_32846 and PICST_33103

247. SS0463
   11 H2O + 11 O2 + 11 COA + 11 NAD + C240COA => 11 H2O2 + 12 ACCOA + 11 H + 11 NADH  (cytosol)
   Genes: PICST_54590 and PICST_55180 and PICST_79854 and PICST_30193 and PICST_32846 and PICST_75424

248. SS0477
   11 H2O + 11 COA + 11 NAD + 11 FAD + C240COA => 12 ACCOA + 11 H + 11 NADH + 11 FADH2  (cytosol)
   Genes: PICST_54590 and PICST_55180 and PICST_79854 and PICST_30193 and PICST_32846 and PICST_33103

249. SS0462
   10 H2O + 10 O2 + 10 COA + 10 NAD + C220COA => 10 H2O2 + 11 ACCOA + 10 H + 10 NADH  (cytosol)
   Genes: PICST_54590 and PICST_55180 and PICST_79854 and PICST_30193 and PICST_32846 and PICST_75424

250. SS0476
   10 H2O + 10 COA + 10 NAD + 10 FAD + C220COA => 11 ACCOA + 10 H + 10 NADH + 10 FADH2  (cytosol)
   Genes: PICST_54590 and PICST_55180 and PICST_79854 and PICST_30193 and PICST_32846 and PICST_33103

251. SS0460
   9 H2O + 9 O2 + 9 COA + 9 NAD + C200COA => 9 H2O2 + 10 ACCOA + 9 H + 9 NADH  (cytosol)
   Genes: PICST_54590 and PICST_55180 and PICST_79854 and PICST_30193 and PICST_32846 and PICST_75424

252. SS0475
   9 H2O + 9 COA + 9 NAD + 9 FAD + C200COA => 10 ACCOA + 9 H + 9 NADH + 9 FADH2  (cytosol)
   Genes: PICST_54590 and PICST_55180 and PICST_79854 and PICST_30193 and PICST_32846 and PICST_33103

253. SS0453
   8 H2O + 8 O2 + 8 COA + 8 NAD + C180COA => 8 H2O2 + 9 ACCOA + 8 H + 8 NADH  (cytosol)
   Genes: PICST_54590 and PICST_55180 and PICST_79854 and PICST_30193 and PICST_32846 and PICST_75424